Microbial metabolism in diverse environments - Salmonella enterica subsp. enterica serovar Heidelberg SL476 (part 2 of 2)
KEGG pathway seh01120
Organism: Salmonella enterica subsp. enterica serovar Heidelberg SL476 (Prokaryotes > Bacteria > Enterobacteria > Salmonella)
Genes are placed on KEGG's reference pathway by orthology. The organism may not use every step.

Further reactions
* L-Glutamate <=> L-Glutamyl-tRNA(Glu). tRNA(Glu) + L-Glutamate + ATP <=> L-Glutamyl-tRNA(Glu) + Diphosphate + AMP (R05578, EC 6.1.1.17). Catalysed by glutamyl-tRNA synthetase: gltX (SeHA_C2673).
* L-Glutamyl-tRNA(Glu) <=> (S)-4-Amino-5-oxopentanoate. L-Glutamyl-tRNA(Glu) + NADPH + H+ <=> (S)-4-Amino-5-oxopentanoate + tRNA(Glu) + NADP+ (R04109, EC 1.2.1.70). Catalysed by glutamyl-tRNA reductase: hemA (SeHA_C1972).
* (S)-4-Amino-5-oxopentanoate <=> 5-Aminolevulinate. 5-Aminolevulinate <=> (S)-4-Amino-5-oxopentanoate (R02272, EC 5.4.3.8). Catalysed by glutamate-1-semialdehyde 2,1-aminomutase: hemL (SeHA_C0239).
* 5-Aminolevulinate <=> Porphobilinogen. 2 5-Aminolevulinate <=> Porphobilinogen + 2 H2O (R00036, EC 4.2.1.24). Catalysed by porphobilinogen synthase: hemB (SeHA_C0466).
* Porphobilinogen <=> Hydroxymethylbilane. 4 Porphobilinogen + H2O <=> Hydroxymethylbilane + 4 Ammonia (R00084, EC 2.5.1.61). Catalysed by hydroxymethylbilane synthase: hemC (SeHA_C4268).
* Hydroxymethylbilane <=> Uroporphyrinogen III. Hydroxymethylbilane <=> Uroporphyrinogen III + H2O (R03165, EC 4.2.1.75). Catalysed by uroporphyrinogen-III synthase: hemD (SeHA_C4267).
* Uroporphyrinogen III <=> Precorrin 2. 2 S-Adenosyl-L-methionine + Uroporphyrinogen III <=> 2 S-Adenosyl-L-homocysteine + Precorrin 2 (R03194, EC 2.1.1.107). Catalysed by uroporphyrin-III C-methyltransferase / precorrin-2 dehydrogenase / sirohydrochlorin ferrochelatase: SeHA_C3784; uroporphyrin-III C-methyltransferase: SeHA_C4266.
* Precorrin 2 <=> Sirohydrochlorin. Precorrin 2 + NAD+ <=> Sirohydrochlorin + NADH + H+ (R03947, EC 1.3.1.76). Catalysed by uroporphyrin-III C-methyltransferase / precorrin-2 dehydrogenase / sirohydrochlorin ferrochelatase: SeHA_C3784.
* Isocitrate <=> Glyoxylate. Isocitrate <=> Succinate + Glyoxylate (R00479, EC 4.1.3.1). Catalysed by isocitrate/methylisocitrate lyase: aceA.
* 3-Phospho-D-glycerate <=> 3-Phosphonooxypyruvate. 3-Phospho-D-glycerate + NAD+ <=> 3-Phosphonooxypyruvate + NADH + H+ (R01513, EC 1.1.1.95). Catalysed by D-3-phosphoglycerate dehydrogenase / 2-oxoglutarate reductase: serA (SeHA_C3297).
* Glycerone phosphate <=> Methylglyoxal. Glycerone phosphate <=> Methylglyoxal + Orthophosphate (R01016, EC 4.2.3.3). Catalysed by methylglyoxal synthase: mgsA (SeHA_C1185).
* D-Ribose 5-phosphate <=> 5-Phospho-alpha-D-ribose 1-diphosphate. ATP + D-Ribose 5-phosphate <=> AMP + 5-Phospho-alpha-D-ribose 1-diphosphate (R01049, EC 2.7.6.1). Catalysed by ribose-phosphate pyrophosphokinase: prs (SeHA_C1977).
* Glutaconyl-1-CoA <=> Crotonoyl-CoA. Glutaconyl-1-CoA <=> Crotonoyl-CoA + CO2 (R03028, EC 1.3.8.6, 7.2.4.5). Catalysed by carboxybiotin decarboxylase: SeHA_C0058, SeHA_C0895, SeHA_C3649.
* L-Serine <=> O-Acetyl-L-serine. L-Serine + Acetyl-CoA <=> O-Acetyl-L-serine + CoA (R00586, EC 2.3.1.30). Catalysed by serine O-acetyltransferase: cysE (SeHA_C4024).
* Hydrogen sulfide + O-Acetyl-L-serine <=> Acetate + L-Cysteine. O-Acetyl-L-serine + Hydrogen sulfide <=> L-Cysteine + Acetate (R00897, EC 2.5.1.47). Catalysed by cysteine synthase: SeHA_C0561, cysK (SeHA_C2689).
* L-Serine <=> 5,10-Methylenetetrahydromethanopterin. L-Serine + 5,6,7,8-Tetrahydromethanopterin <=> 5,10-Methylenetetrahydromethanopterin + Glycine + H2O (R09099, EC 2.1.2.1). Catalysed by glycine hydroxymethyltransferase: glyA.
* 2-Phospho-D-glycerate <=> 3-Phospho-D-glycerate (R01518, EC 5.4.2.11, 5.4.2.12). Catalysed by 2,3-bisphosphoglycerate-dependent phosphoglycerate mutase: gpmA (SeHA_C0899); 2,3-bisphosphoglycerate-independent phosphoglycerate mutase: gpmI (SeHA_C4029); 2,3-bisphosphoglycerate-dependent phosphoglycerate mutase: SeHA_C4995.
* alpha-D-Glucose 6-phosphate <=> beta-D-Fructose 6-phosphate (R02740, EC 5.3.1.9). Catalysed by glucose-6-phosphate isomerase: pgi; glucose-6-phosphate isomerase, archaeal: SeHA_C2931.
* 4-Maleylacetoacetate <=> 4-Fumarylacetoacetate (R03181, EC 5.2.1.2). Catalysed by maleylacetoacetate isomerase: maiA (SeHA_C2411).
* 2,5-Dihydroxybenzoate <=> Maleylpyruvate. 2,5-Dihydroxybenzoate + Oxygen <=> Maleylpyruvate (R02656, EC 1.13.11.4). Catalysed by gentisate 1,2-dioxygenase: gtdA (SeHA_C2413).
* 3-Fumarylpyruvate <=> Fumarate + Pyruvate. 3-Fumarylpyruvate + H2O <=> Fumarate + Pyruvate (R01085, EC 3.7.1.20). Catalysed by fumarylpyruvate hydrolase: SeHA_C2412.
* 4-Hydroxybenzoate <=> Phenol. 4-Hydroxybenzoate <=> Phenol + CO2 (R01238, EC 4.1.1.61). Catalysed by vanillate/4-hydroxybenzoate decarboxylase subunit C: kpdC (SeHA_C3111); flavin prenyltransferase: SeHA_C2598, kpdB (SeHA_C3110); vanillate/4-hydroxybenzoate decarboxylase subunit D: kpdD (SeHA_C3112).
* Formate <=> CO2. Formate + NAD+ <=> H+ + CO2 + NADH (R00519, EC 1.17.1.9). Catalysed by formate dehydrogenase iron-sulfur subunit: fdoH (SeHA_C4362); formate dehydrogenase subunit gamma: fdoI (SeHA_C4361).
* 3-Hydroxybenzoate <=> 2,5-Dihydroxybenzoate. 3-Hydroxybenzoate + Oxygen + NADH + H+ <=> 2,5-Dihydroxybenzoate + NAD+ + H2O (R02589, EC 1.14.13.24). Catalysed by 3-hydroxybenzoate 6-monooxygenase: SeHA_C2410.
* S-(Hydroxymethyl)glutathione <=> S-Formylglutathione. S-(Hydroxymethyl)glutathione + NAD+ <=> S-Formylglutathione + NADH + H+ (R06983, EC 1.1.1.284). Catalysed by S-(hydroxymethyl)glutathione dehydrogenase / alcohol dehydrogenase: SeHA_C1805.
* S-Formylglutathione <=> Formate. S-Formylglutathione + H2O <=> Formate + Glutathione (R00527, EC 3.1.2.12). Catalysed by S-formylglutathione hydrolase: fghA (SeHA_C2429).
* D-Gluconic acid <=> 6-Phospho-D-gluconate. ATP + D-Gluconic acid <=> ADP + 6-Phospho-D-gluconate (R01737, EC 2.7.1.12). Catalysed by gluconokinase: aroK (SeHA_C3851), aroK (SeHA_C4889).
* D-Gluconic acid <=> 2-Keto-D-gluconic acid. D-Gluconic acid + NADP+ <=> 2-Keto-D-gluconic acid + NADPH + H+ (R01739, EC 1.1.1.215). Catalysed by glyoxylate/hydroxypyruvate/2-ketogluconate reductase: SeHA_C3969.
* 2-Dehydro-3-deoxy-D-gluconate <=> (4S)-4,6-Dihydroxy-2,5-dioxohexanoate. 2-Dehydro-3-deoxy-D-gluconate + NAD+ <=> (4S)-4,6-Dihydroxy-2,5-dioxohexanoate + NADH + H+ (R01542, EC 1.1.1.127). Catalysed by 2-dehydro-3-deoxy-D-gluconate 5-dehydrogenase: kduD (SeHA_C3233).
* L-Aspartate 4-semialdehyde <=> (2S,4S)-4-Hydroxy-2,3,4,5-tetrahydrodipicolinate. L-Aspartate 4-semialdehyde + Pyruvate <=> (2S,4S)-4-Hydroxy-2,3,4,5-tetrahydrodipicolinate + H2O (R10147, EC 4.3.3.7). Catalysed by 4-hydroxy-tetrahydrodipicolinate synthase: dapA (SeHA_C2748).
* 2-Oxohept-3-enedioate <=> 2,4-Dihydroxyhept-2-enedioate. 2-Oxohept-3-enedioate + H2O <=> 2,4-Dihydroxyhept-2-enedioate (R04132, EC 4.2.1.-). Catalysed by 2-oxo-hept-3-ene-1,7-dioate hydratase: hpaH (SeHA_C1215).
* 3-Hydroxypimeloyl-CoA <=> 3-Oxopimeloyl-CoA. 3-Hydroxypimeloyl-CoA + NAD+ <=> 3-Oxopimeloyl-CoA + NADH + H+ (R05305, EC 1.1.1.35). Catalysed by 3-hydroxyacyl-CoA dehydrogenase / enoyl-CoA hydratase / 3-hydroxybutyryl-CoA epimerase: fadJ; 3-hydroxyacyl-CoA dehydrogenase / enoyl-CoA hydratase / 3-hydroxybutyryl-CoA epimerase / enoyl-CoA isomerase: fadB.
* 3-Oxopimeloyl-CoA <=> Glutaryl-CoA. 3-Oxopimeloyl-CoA + CoA <=> Glutaryl-CoA + Acetyl-CoA (R05586, EC 2.3.1.16). Catalysed by acetyl-CoA acyltransferase: fadI, fadA.
* 5-Hydroxyisourate <=> 5-Hydroxy-2-oxo-4-ureido-2,5-dihydro-1H-imidazole-5-carboxylate. 5-Hydroxyisourate + H2O <=> 5-Hydroxy-2-oxo-4-ureido-2,5-dihydro-1H-imidazole-5-carboxylate (R06601, EC 3.5.2.17). Catalysed by 5-hydroxyisourate hydrolase: uraH (SeHA_C1207).
* (S)-Allantoin <=> Allantoate. (S)-Allantoin + H2O <=> Allantoate (R02425, EC 3.5.2.5). Catalysed by allantoinase: allB (SeHA_C0630).
* Ammonia <=> L-Glutamine. ATP + L-Glutamate + Ammonia <=> ADP + Orthophosphate + L-Glutamine (R00253, EC 6.3.1.2). Catalysed by glutamine synthetase: glnA (SeHA_C4335).
* (S)-Ureidoglycolate <=> Oxalureate. (S)-Ureidoglycolate + NAD+ <=> Oxalureate + NADH + H+ (R02935, EC 1.1.1.350). Catalysed by ureidoglycolate dehydrogenase (NAD+): allD (SeHA_C0635).
* (S)-Ureidoglycolate <=> Oxalureate. (S)-Ureidoglycolate + NADP+ <=> Oxalureate + NADPH + H+ (R02936, EC 1.1.1.154). Catalysed by ureidoglycolate dehydrogenase (NAD+): allD.
* Allantoate <=> (S)-Ureidoglycine. Allantoate + H2O <=> (S)-Ureidoglycine + Ammonia + CO2 (R02423, EC 3.5.3.9). Catalysed by allantoate deiminase: allC (SeHA_C0634).
* (S)-Ureidoglycine <=> (S)-Ureidoglycolate. (S)-Ureidoglycine + H2O <=> (S)-Ureidoglycolate + Ammonia (R05554, EC 3.5.3.26). Catalysed by (S)-ureidoglycine aminohydrolase: SeHA_C0633.
* Dimethyl sulfide <=> Dimethyl sulfoxide. Dimethyl sulfide + Menaquinone + H2O <=> Dimethyl sulfoxide + Menaquinol (R09501, EC 1.8.5.3). Catalysed by anaerobic dimethyl sulfoxide reductase subunit A: SeHA_C1063, SeHA_C4651; anaerobic dimethyl sulfoxide reductase subunit B: dmsB_2 (SeHA_C1064), dmsB_2 (SeHA_C1667), dmsB (SeHA_C4652); anaerobic dimethyl sulfoxide reductase subunit C: dmsC1 (SeHA_C1065), dmsC (SeHA_C4653).
* 3'-Phosphoadenylyl sulfate <=> Adenylyl sulfate. 3'-Phosphoadenylyl sulfate + H2O <=> Adenylyl sulfate + Orthophosphate (R00508, EC 3.1.3.7). Catalysed by 3'(2'), 5'-bisphosphate nucleotidase: cysQ (SeHA_C4823).
* O-Succinyl-L-homoserine + Hydrogen sulfide <=> L-Homocysteine + Succinate (R01288, EC 2.5.1.48). Catalysed by cystathionine gamma-synthase: metB (SeHA_C4434).
* Hydrogen sulfide <=> Sulfite. Sulfite + 3 NADH + 3 H+ <=> Hydrogen sulfide + 3 NAD+ + 3 H2O (R10146). Catalysed by anaerobic sulfite reductase subunit C: asrC; anaerobic sulfite reductase subunit A: asrA; anaerobic sulfite reductase subunit B: asrB.
* Thiosulfate <=> Sulfite. Thiosulfate + Cyanide ion <=> Sulfite + Thiocyanate (R01931, EC 2.8.1.1). Catalysed by thiosulfate/3-mercaptopyruvate sulfurtransferase: SeHA_C2791; thiosulfate sulfurtransferase: SeHA_C3833; thiosulfate sulfurtransferase: SeHA_C1872.
* Thiosulfate <=> Hydrogen sulfide. Thiosulfate + Menaquinol <=> Sulfite + Hydrogen sulfide + Menaquinone (R10149, EC 1.8.5.5). Catalysed by thiosulfate reductase / polysulfide reductase chain A: SeHA_C2288; thiosulfate reductase electron transport protein: SeHA_C2287; thiosulfate reductase cytochrome b subunit: SeHA_C2286.
* Thiosulfate <=> Tetrathionate. Tetrathionate + 2 e- <=> 2 Thiosulfate (R10150). Catalysed by tetrathionate reductase subunit A: SeHA_C1517; tetrathionate reductase subunit B: SeHA_C1519; tetrathionate reductase subunit C: SeHA_C1518.
* Carbamoyl phosphate <=> Ammonia + CO2. ATP + Ammonia + HCO3- <=> ADP + Carbamoyl phosphate + H2O (R00150, EC 2.7.2.2). Catalysed by carbamate kinase: arcC (SeHA_C0640), arcC (SeHA_C4868).
* D-Glucose 1-phosphate <=> UDP-glucose. UTP + D-Glucose 1-phosphate <=> Diphosphate + UDP-glucose (R00289, EC 2.7.7.9). Catalysed by UTP--glucose-1-phosphate uridylyltransferase: galU (SeHA_C1942), galF (SeHA_C2324).
* UDP-glucose <=> UDP-glucuronate. UDP-glucose + H2O + 2 NAD+ <=> UDP-glucuronate + 2 NADH + 2 H+ (R00286, EC 1.1.1.22). Catalysed by UDPglucose 6-dehydrogenase: SeHA_C2306.
* O-Phospho-L-serine <=> L-Serine. O-Phospho-L-serine + H2O <=> L-Serine + Orthophosphate (R00582, EC 3.1.3.3). Catalysed by phosphoserine phosphatase: serB (SeHA_C4988).
* (R)-Lactate <=> Pyruvate. (R)-Lactate + NAD+ <=> Pyruvate + NADH + H+ (R00704, EC 1.1.1.28). Catalysed by D-lactate dehydrogenase (quinone): SeHA_C2401; D-lactate dehydrogenase: SeHA_C1827.
* Ethanol <=> Acetaldehyde. Ethanol + NADP+ <=> Acetaldehyde + NADPH + H+ (R00746, EC 1.1.1.2). Catalysed by alcohol/geraniol dehydrogenase (NADP+): SeHA_C4890.
* Ethanol <=> Acetaldehyde. Ethanol + NAD+ <=> Acetaldehyde + NADH + H+ (R00754, EC 1.1.1.1). Catalysed by alcohol dehydrogenase: fucO (SeHA_C4373); S-(hydroxymethyl)glutathione dehydrogenase / alcohol dehydrogenase: SeHA_C1805; alcohol dehydrogenase: SeHA_C2721; acetaldehyde dehydrogenase / alcohol dehydrogenase: adhE; alcohol dehydrogenase, propanol-preferring: SeHA_C1744.
* D-Fructose 1-phosphate <=> Glycerone phosphate. D-Fructose 1-phosphate <=> Glycerone phosphate + D-Glyceraldehyde (R02568, EC 4.1.2.13). Catalysed by fructose-bisphosphate aldolase, class II: fbaA.
* D-Glucose 1-phosphate <=> alpha-D-Glucose. D-Glucose 1-phosphate + H2O <=> alpha-D-Glucose + Orthophosphate (R00947, EC 3.1.3.10). Catalysed by glucose-1-phosphatase: SeHA_C1227; glucose-1-phosphatase: yihX (SeHA_C4350).
* alpha-D-Glucose <=> beta-D-Glucose (R01602, EC 5.1.3.3). Catalysed by aldose 1-epimerase: galM (SeHA_C0900), SeHA_C4343.
* beta-D-Glucose <=> beta-D-Glucose 6-phosphate. ATP + beta-D-Glucose <=> ADP + beta-D-Glucose 6-phosphate (R01600, EC 2.7.1.2). Catalysed by glucokinase: glk (SeHA_C2661).
* alpha-D-Glucose <=> alpha-D-Glucose 6-phosphate. ATP + alpha-D-Glucose <=> ADP + alpha-D-Glucose 6-phosphate (R01786, EC 2.7.1.2). Catalysed by glucokinase: glk.
* D-Glucose 1-phosphate <=> alpha-D-Glucose 6-phosphate (R00959, EC 5.4.2.2). Catalysed by phosphoglucomutase: pgm (SeHA_C0819).
* Butanal <=> Butanoyl-CoA. Butanal + CoA + NAD+ <=> Butanoyl-CoA + NADH + H+ (R01172, EC 1.2.1.10). Catalysed by acetaldehyde dehydrogenase / alcohol dehydrogenase: adhE.
* Benzoyl phosphate <=> Benzoate. Benzoyl phosphate + H2O <=> Benzoate + Orthophosphate (R01421, EC 3.6.1.7). Catalysed by acylphosphatase: SeHA_C1192.
* D-Glucuronate <=> D-Fructuronate (R01482, EC 5.3.1.12). Catalysed by glucuronate isomerase: uxaC.
* Pyridoxamine <=> Pyridoxal. Pyridoxamine + H2O + Oxygen <=> Pyridoxal + Ammonia + Hydrogen peroxide (R01710, EC 1.4.3.5). Catalysed by pyridoxamine 5'-phosphate oxidase: pdxH (SeHA_C1618).
* Pyridoxine <=> Pyridoxal. Pyridoxine + Oxygen <=> Pyridoxal + Hydrogen peroxide (R01711, EC 1.4.3.5). Catalysed by pyridoxamine 5'-phosphate oxidase: pdxH.
* L-Homoserine <=> O-Phospho-L-homoserine. ATP + L-Homoserine <=> ADP + O-Phospho-L-homoserine (R01771, EC 2.7.1.39). Catalysed by homoserine kinase: thrB (SeHA_C0003).
* O-Phospho-L-homoserine <=> L-Threonine. O-Phospho-L-homoserine + H2O <=> L-Threonine + Orthophosphate (R01466, EC 4.2.3.1). Catalysed by threonine synthase: thrC (SeHA_C0004).
* L-Threonine <=> Glycine. L-Threonine <=> Glycine + Acetaldehyde (R00751, EC 4.1.2.48). Catalysed by threonine aldolase: ltaE (SeHA_C1032).
* L-Homoserine <=> L-Aspartate 4-semialdehyde. L-Homoserine + NAD+ <=> L-Aspartate 4-semialdehyde + NADH + H+ (R01773, EC 1.1.1.3). Catalysed by bifunctional aspartokinase / homoserine dehydrogenase 1: thrA; bifunctional aspartokinase / homoserine dehydrogenase 2: metL.
* L-Homoserine <=> L-Aspartate 4-semialdehyde. L-Homoserine + NADP+ <=> L-Aspartate 4-semialdehyde + NADPH + H+ (R01775, EC 1.1.1.3). Catalysed by bifunctional aspartokinase / homoserine dehydrogenase 1: thrA; bifunctional aspartokinase / homoserine dehydrogenase 2: metL.
* L-Homoserine <=> O-Succinyl-L-homoserine. Succinyl-CoA + L-Homoserine <=> CoA + O-Succinyl-L-homoserine (R01777, EC 2.3.1.46). Catalysed by homoserine O-succinyltransferase/O-acetyltransferase: metA (SeHA_C4515).
* Pectin <=> Pectate. Pectin + n H2O <=> n Methanol + Pectate (R02362, EC 3.1.1.11). Catalysed by pectinesterase: SeHA_C0913.
* L-Rhamnose <=> L-Rhamnulose (R02437, EC 5.3.1.14). Catalysed by L-rhamnose isomerase: rhaA (SeHA_C4375).
* L-Rhamnulose <=> L-Rhamnulose 1-phosphate. ATP + L-Rhamnulose <=> ADP + L-Rhamnulose 1-phosphate (R03014, EC 2.7.1.5). Catalysed by rhamnulokinase: rhaB (SeHA_C4376).
* L-Rhamnulose 1-phosphate <=> (S)-Lactaldehyde + Glycerone phosphate. L-Rhamnulose 1-phosphate <=> Glycerone phosphate + (S)-Lactaldehyde (R02263, EC 4.1.2.19). Catalysed by rhamnulose-1-phosphate aldolase: rhaD (SeHA_C4374).
* L-Rhamnonate <=> 2-Dehydro-3-deoxy-L-rhamnonate. L-Rhamnonate <=> 2-Dehydro-3-deoxy-L-rhamnonate + H2O (R03774, EC 4.2.1.90). Catalysed by L-rhamnonate dehydratase: SeHA_C2531.
* 2-Dehydro-3-deoxy-L-rhamnonate <=> (S)-Lactaldehyde. 2-Dehydro-3-deoxy-L-rhamnonate <=> (S)-Lactaldehyde + Pyruvate (R02261, EC 4.1.2.53). Catalysed by 2-dehydro-3-deoxy-L-rhamnonate aldolase: SeHA_C2529.
* D-Mannonate <=> D-Fructuronate. D-Mannonate + NAD+ <=> D-Fructuronate + NADH + H+ (R02454, EC 1.1.1.57). Catalysed by fructuronate reductase: SeHA_C1678, SeHA_C3382.
* Trimethylamine N-oxide <=> Trimethylamine. Trimethylamine + 2 Ferricytochrome c + H2O <=> Trimethylamine N-oxide + 2 Ferrocytochrome c + 2 H+ (R02560, EC 1.7.2.3). Catalysed by trimethylamine-N-oxide reductase (cytochrome c): torA (SeHA_C4154).
* 4-Hydroxyphenylacetate <=> 3,4-Dihydroxyphenylacetate. 4-Hydroxyphenylacetate + Oxygen + NADH + H+ <=> 3,4-Dihydroxyphenylacetate + NAD+ + H2O (R02698, EC 1.14.14.9). Catalysed by 4-hydroxyphenylacetate 3-monooxygenase: hpaB (SeHA_C1209); flavin reductase (NADH): hpaC (SeHA_C1208).
* N-Succinyl-LL-2,6-diaminoheptanedioate <=> LL-2,6-Diaminoheptanedioate. N-Succinyl-LL-2,6-diaminoheptanedioate + H2O <=> Succinate + LL-2,6-Diaminoheptanedioate (R02734, EC 3.5.1.18). Catalysed by succinyl-diaminopimelate desuccinylase: dapE (SeHA_C2742).
* LL-2,6-Diaminoheptanedioate <=> meso-2,6-Diaminoheptanedioate (R02735, EC 5.1.1.7). Catalysed by diaminopimelate epimerase: dapF (SeHA_C4275).
* meso-2,6-Diaminoheptanedioate <=> L-Lysine. meso-2,6-Diaminoheptanedioate <=> L-Lysine + CO2 (R00451, EC 4.1.1.20). Catalysed by diaminopimelate decarboxylase: lysA (SeHA_C3229).
* Oxamate + Carbamoyl phosphate <=> Oxalureate. Carbamoyl phosphate + Oxamate <=> Orthophosphate + Oxalureate (R02937, EC 2.1.3.5). Catalysed by oxamate carbamoyltransferase subunit AllF: SeHA_C0637.
* L-Fucose <=> L-Fuculose (R03163, EC 5.3.1.25, 5.3.1.3). Catalysed by L-fucose/D-arabinose isomerase: fucI (SeHA_C3186).
* L-Fuculose <=> L-Fuculose 1-phosphate. ATP + L-Fuculose <=> ADP + L-Fuculose 1-phosphate (R03241, EC 2.7.1.51). Catalysed by L-fuculokinase: fucK (SeHA_C3187).
* L-Fuculose 1-phosphate <=> (S)-Lactaldehyde + Glycerone phosphate. L-Fuculose 1-phosphate <=> Glycerone phosphate + (S)-Lactaldehyde (R02262, EC 4.1.2.17). Catalysed by L-fuculose-phosphate aldolase: fucA (SeHA_C3182).
* D-Fructose <=> D-Fructose 1-phosphate. Protein N(pi)-phospho-L-histidine + D-Fructose <=> Protein histidine + D-Fructose 1-phosphate (R03232, EC 2.7.1.202). Catalysed by fructose PTS system EIIBC or EIIC component: SeHA_C2440, SeHA_C4189.
* D-Allose 6-phosphate <=> D-Allulose 6-phosphate (R09030, EC 5.3.1.6). Catalysed by ribose 5-phosphate isomerase B: SeHA_C3259.
* Geraniol <=> Geranial. Geraniol + NADP+ <=> Geranial + NADPH + H+ (R03581, EC 1.1.1.183). Catalysed by alcohol/geraniol dehydrogenase (NADP+): SeHA_C4890.
* 7-Methyl-3-oxo-6-octenoyl-CoA <=> 5-Methylhex-4-enoyl-CoA + Acetyl-CoA. 7-Methyl-3-oxo-6-octenoyl-CoA + CoA <=> 5-Methylhex-4-enoyl-CoA + Acetyl-CoA (R08091, EC 2.3.1.16). Catalysed by acetyl-CoA acyltransferase: fadI, fadA.
* (2E)-5-Methylhexa-2,4-dienoyl-CoA <=> 3-Hydroxy-5-methylhex-4-enoyl-CoA. (2E)-5-Methylhexa-2,4-dienoyl-CoA + H2O <=> 3-Hydroxy-5-methylhex-4-enoyl-CoA (R08093, EC 4.2.1.17). Catalysed by 3-hydroxyacyl-CoA dehydrogenase / enoyl-CoA hydratase / 3-hydroxybutyryl-CoA epimerase: fadJ; 3-hydroxyacyl-CoA dehydrogenase / enoyl-CoA hydratase / 3-hydroxybutyryl-CoA epimerase / enoyl-CoA isomerase: fadB.
* 3-Hydroxy-5-methylhex-4-enoyl-CoA <=> 5-Methyl-3-oxo-4-hexenoyl-CoA. 3-Hydroxy-5-methylhex-4-enoyl-CoA + NAD+ <=> 5-Methyl-3-oxo-4-hexenoyl-CoA + NADH + H+ (R08094, EC 1.1.1.35). Catalysed by 3-hydroxyacyl-CoA dehydrogenase / enoyl-CoA hydratase / 3-hydroxybutyryl-CoA epimerase: fadJ; 3-hydroxyacyl-CoA dehydrogenase / enoyl-CoA hydratase / 3-hydroxybutyryl-CoA epimerase / enoyl-CoA isomerase: fadB.
* 5-Methyl-3-oxo-4-hexenoyl-CoA <=> 3-Methylcrotonyl-CoA. 5-Methyl-3-oxo-4-hexenoyl-CoA + CoA <=> 3-Methylcrotonyl-CoA + Acetyl-CoA (R08095, EC 2.3.1.16). Catalysed by acetyl-CoA acyltransferase: fadI, fadA.
* 2-Aminoethylphosphonate <=> Phosphonoacetaldehyde. 2-Aminoethylphosphonate + Pyruvate <=> Phosphonoacetaldehyde + L-Alanine (R04152, EC 2.6.1.37). Catalysed by 2-aminoethylphosphonate-pyruvate transaminase: phnW (SeHA_C0533).
* O-Phospho-L-serine <=> 3-Phosphonooxypyruvate. O-Phospho-L-serine + 2-Oxoglutarate <=> 3-Phosphonooxypyruvate + L-Glutamate (R04173, EC 2.6.1.52). Catalysed by phosphoserine aminotransferase: serC (SeHA_C1075).
* 2,3,4,5-Tetrahydrodipicolinate <=> (2S,4S)-4-Hydroxy-2,3,4,5-tetrahydrodipicolinate. 2,3,4,5-Tetrahydrodipicolinate + NAD+ + H2O <=> (2S,4S)-4-Hydroxy-2,3,4,5-tetrahydrodipicolinate + NADH + H+ (R04198, EC 1.17.1.8). Catalysed by 4-hydroxy-tetrahydrodipicolinate reductase: dapB (SeHA_C0068).
* 2,3,4,5-Tetrahydrodipicolinate <=> (2S,4S)-4-Hydroxy-2,3,4,5-tetrahydrodipicolinate. 2,3,4,5-Tetrahydrodipicolinate + NADP+ + H2O <=> (2S,4S)-4-Hydroxy-2,3,4,5-tetrahydrodipicolinate + NADPH + H+ (R04199, EC 1.17.1.8). Catalysed by 4-hydroxy-tetrahydrodipicolinate reductase: dapB.
* Protoanemonin <=> cis-Acetylacrylate. Protoanemonin + H2O <=> cis-Acetylacrylate (R05510, EC 3.1.1.45). Catalysed by carboxymethylenebutenolidase: SeHA_C4294.
* 2,3,4,5-Tetrahydrodipicolinate <=> N-Succinyl-2-L-amino-6-oxoheptanedioate. Succinyl-CoA + 2,3,4,5-Tetrahydrodipicolinate + H2O <=> CoA + N-Succinyl-2-L-amino-6-oxoheptanedioate (R04365, EC 2.3.1.117). Catalysed by 2,3,4,5-tetrahydropyridine-2,6-dicarboxylate N-succinyltransferase: dapD (SeHA_C0250).
* N-Succinyl-LL-2,6-diaminoheptanedioate <=> N-Succinyl-2-L-amino-6-oxoheptanedioate. N-Succinyl-LL-2,6-diaminoheptanedioate + 2-Oxoglutarate <=> N-Succinyl-2-L-amino-6-oxoheptanedioate + L-Glutamate (R04475, EC 2.6.1.17). Catalysed by acetylornithine/N-succinyldiaminopimelate aminotransferase: SeHA_C3773.
* cis-4-Carboxymethylenebut-2-en-4-olide <=> 2-Maleylacetate. cis-4-Carboxymethylenebut-2-en-4-olide + H2O <=> 2-Maleylacetate (R03893, EC 3.1.1.45). Catalysed by carboxymethylenebutenolidase: SeHA_C4294.
* trans-3-Chloro-2-propene-1-ol <=> trans-3-Chloroallyl aldehyde. trans-3-Chloro-2-propene-1-ol + NAD+ <=> trans-3-Chloroallyl aldehyde + NADH + H+ (R05233, EC 1.1.1.1). Catalysed by alcohol dehydrogenase: fucO; S-(hydroxymethyl)glutathione dehydrogenase / alcohol dehydrogenase: SeHA_C1805; acetaldehyde dehydrogenase / alcohol dehydrogenase: adhE; alcohol dehydrogenase, propanol-preferring: SeHA_C1744.
* cis-3-Chloro-2-propene-1-ol <=> cis-3-Chloroallyl aldehyde. cis-3-Chloro-2-propene-1-ol + NAD+ <=> cis-3-Chloroallyl aldehyde + NADH + H+ (R05234, EC 1.1.1.1). Catalysed by alcohol dehydrogenase: fucO; S-(hydroxymethyl)glutathione dehydrogenase / alcohol dehydrogenase: SeHA_C1805; acetaldehyde dehydrogenase / alcohol dehydrogenase: adhE; alcohol dehydrogenase, propanol-preferring: SeHA_C1744.
* Phenylacetaldehyde <=> Phenylacetic acid. Phenylacetaldehyde + NAD+ + H2O <=> Phenylacetic acid + NADH + H+ (R02536, EC 1.2.1.39). Catalysed by phenylacetaldehyde dehydrogenase: SeHA_C3372.
* Benzoylacetyl-CoA <=> Benzoyl-CoA. Benzoylacetyl-CoA + CoA <=> Benzoyl-CoA + Acetyl-CoA (R05506, EC 2.3.1.16). Catalysed by acetyl-CoA acyltransferase: fadI, fadA.
* cis-2-Chloro-4-carboxymethylenebut-2-en-1,4-olide <=> 2-Chloromaleylacetate. cis-2-Chloro-4-carboxymethylenebut-2-en-1,4-olide + H2O <=> 2-Chloromaleylacetate (R05511, EC 3.1.1.45). Catalysed by carboxymethylenebutenolidase: SeHA_C4294.
* trans-4-Carboxymethylenebut-2-en-4-olide <=> 2-Maleylacetate. trans-4-Carboxymethylenebut-2-en-4-olide + H2O <=> 2-Maleylacetate (R06838, EC 3.1.1.45). Catalysed by carboxymethylenebutenolidase: SeHA_C4294.
* D-Mannonate <=> 2-Dehydro-3-deoxy-D-gluconate. D-Mannonate <=> 2-Dehydro-3-deoxy-D-gluconate + H2O (R05606, EC 4.2.1.8). Catalysed by mannonate dehydratase: uxuA (SeHA_C3381); mannonate dehydratase: SeHA_C1675.
* 2,5-Dichloro-carboxymethylenebut-2-en-4-olide <=> 2,5-Dichloro-4-oxohex-2-enedioate. 2,5-Dichloro-carboxymethylenebut-2-en-4-olide + H2O <=> 2,5-Dichloro-4-oxohex-2-enedioate (R06835, EC 3.1.1.45). Catalysed by carboxymethylenebutenolidase: SeHA_C4294.
* 1-Hydroxymethylnaphthalene <=> 1-Naphthaldehyde. 1-Hydroxymethylnaphthalene + NAD+ <=> 1-Naphthaldehyde + NADH + H+ (R06917, EC 1.1.1.1). Catalysed by alcohol dehydrogenase: fucO; S-(hydroxymethyl)glutathione dehydrogenase / alcohol dehydrogenase: SeHA_C1805; acetaldehyde dehydrogenase / alcohol dehydrogenase: adhE; alcohol dehydrogenase, propanol-preferring: SeHA_C1744.
* (2-Naphthyl)methanol <=> 2-Naphthaldehyde. (2-Naphthyl)methanol + NAD+ <=> 2-Naphthaldehyde + NADH + H+ (R06927, EC 1.1.1.1). Catalysed by alcohol dehydrogenase: fucO; S-(hydroxymethyl)glutathione dehydrogenase / alcohol dehydrogenase: SeHA_C1805; acetaldehyde dehydrogenase / alcohol dehydrogenase: adhE; alcohol dehydrogenase, propanol-preferring: SeHA_C1744.
* 3-Hydroxy-5-oxohexanoate <=> 3-Hydroxy-5-oxohexanoyl-CoA. 3-Hydroxy-5-oxohexanoate + Acetyl-CoA <=> 3-Hydroxy-5-oxohexanoyl-CoA + Acetate (R07832, EC 2.8.3.8). Catalysed by acetate CoA-transferase: SeHA_C1488.
* Trinitrotoluene <=> 4-Hydroxylamino-2,6-dinitrotoluene. Trinitrotoluene + 2 NADPH + 2 H+ <=> 4-Hydroxylamino-2,6-dinitrotoluene + 2 NADP+ + H2O (R08014, EC 1.-.-.-). Catalysed by nitroreductase: nfsA (SeHA_C1008); nitroreductase / dihydropteridine reductase: SeHA_C0690; N-ethylmaleimide reductase: SeHA_C1606.
* 2,4-Diamino-6-nitrotoluene <=> 2,4-Diamino-6-hydroxylaminotoluene (R08034, EC 1.12.99.6). Catalysed by hydrogenase large subunit: SeHA_C1709, SeHA_C1985, hybC (SeHA_C3394); hydrogenase small subunit: SeHA_C1710, SeHA_C1984, hyb0 (SeHA_C3397).
* Trinitrotoluene <=> 4-Hydroxylamino-2,6-dinitrotoluene. Trinitrotoluene + 2 NADH + 2 H+ <=> 4-Hydroxylamino-2,6-dinitrotoluene + 2 NAD+ + H2O (R08017, EC 1.-.-.-). Catalysed by nitroreductase: nfsA; nitroreductase / dihydropteridine reductase: SeHA_C0690; N-ethylmaleimide reductase: SeHA_C1606.
* Trinitrotoluene <=> 2-Hydroxylamino-4,6-dinitrotoluene. Trinitrotoluene + 2 NADH + 2 H+ <=> 2-Hydroxylamino-4,6-dinitrotoluene + 2 NAD+ + H2O (R08042, EC 1.-.-.-). Catalysed by nitroreductase: nfsA; nitroreductase / dihydropteridine reductase: SeHA_C0690; N-ethylmaleimide reductase: SeHA_C1606.
* Nerol <=> cis-Citral. Nerol + NADP+ <=> cis-Citral + NADPH + H+ (R08083, EC 1.1.1.183). Catalysed by alcohol/geraniol dehydrogenase (NADP+): SeHA_C4890.
* 5-Fluoromuconolactone <=> 2-Maleylacetate. 5-Fluoromuconolactone + H2O <=> 2-Maleylacetate + Hydrofluoric acid (R08120, EC 3.1.1.45). Catalysed by carboxymethylenebutenolidase: SeHA_C4294.
* 4-Fluoromuconolactone <=> 2-Maleylacetate. 4-Fluoromuconolactone + H2O <=> 2-Maleylacetate + Hydrofluoric acid (R08121, EC 3.1.1.45). Catalysed by carboxymethylenebutenolidase: SeHA_C4294.
* 2,3,5-Trichlorodienelactone <=> 2,3,5-Trichloromaleylacetate. 2,3,5-Trichlorodienelactone + H2O <=> 2,3,5-Trichloromaleylacetate (R09136, EC 3.1.1.45). Catalysed by carboxymethylenebutenolidase: SeHA_C4294.
* 3-Chloro-2-methyldienelactone <=> 3-Chloro-2-methylmaleylacetate. 3-Chloro-2-methyldienelactone + H2O <=> 3-Chloro-2-methylmaleylacetate (R09220, EC 3.1.1.45). Catalysed by carboxymethylenebutenolidase: SeHA_C4294.
* 2-Chloro-5-methyl-cis-dienelactone <=> 2-Chloro-5-methylmaleylacetate. 2-Chloro-5-methyl-cis-dienelactone + H2O <=> 2-Chloro-5-methylmaleylacetate (R09222, EC 3.1.1.45). Catalysed by carboxymethylenebutenolidase: SeHA_C4294.
* 2-Amino-2-deoxy-D-gluconate <=> D-Glucosaminate-6-phosphate. 2-Amino-2-deoxy-D-gluconate + Protein N(pi)-phospho-L-histidine <=> D-Glucosaminate-6-phosphate + Protein histidine (R10407, EC 2.7.1.203). Catalysed by D-glucosaminate PTS system EIIA component: SeHA_C4102; D-glucosaminate PTS system EIIB component: SeHA_C4101; D-glucosaminate PTS system EIIC component: SeHA_C4100; D-glucosaminate PTS system EIID component: SeHA_C4099.
* D-Glucosaminate-6-phosphate <=> 2-Dehydro-3-deoxy-6-phospho-D-gluconate. D-Glucosaminate-6-phosphate <=> 2-Dehydro-3-deoxy-6-phospho-D-gluconate + Ammonia (R10408, EC 4.3.1.29). Catalysed by D-glucosaminate-6-phosphate ammonia-lyase: SeHA_C4098.
* 3,24-Dioxocholest-4-en-26-oyl-CoA <=> 3-Oxochol-4-en-24-oyl-CoA. 3,24-Dioxocholest-4-en-26-oyl-CoA + CoA <=> 3-Oxochol-4-en-24-oyl-CoA + Propanoyl-CoA (R13467, EC 2.3.1.16). Catalysed by acetyl-CoA acyltransferase: fadI, fadA.
* 3,22-Dioxochol-4-en-24-oyl-CoA <=> 3-Oxopregnene-20-carboxyl-CoA. 3,22-Dioxochol-4-en-24-oyl-CoA + CoA <=> 3-Oxopregnene-20-carboxyl-CoA + Acetyl-CoA (R13471, EC 2.3.1.16). Catalysed by acetyl-CoA acyltransferase: fadI, fadA.
* 3-[(3aS,4S,5R,7aS)-5-Hydroxy-7a-methyl-1-oxooctahydro-1H-inden-4-yl]-3-oxopropanoyl-CoA <=> (3aS,4S,5R,7aS)-5-Hydroxy-7a-methyl-1-oxooctahydro-1H-indene-4-carboxyl-CoA + Acetyl-CoA. 3-[(3aS,4S,5R,7aS)-5-Hydroxy-7a-methyl-1-oxooctahydro-1H-inden-4-yl]-3-oxopropanoyl-CoA + CoA <=> (3aS,4S,5R,7aS)-5-Hydroxy-7a-methyl-1-oxooctahydro-1H-indene-4-carboxyl-CoA + Acetyl-CoA (R13479, EC 2.3.1.16). Catalysed by acetyl-CoA acyltransferase: fadI, fadA.
* 9-Carboxy-6-methyl-3,7-dioxononanoyl-CoA <=> 7-Carboxy-4-methyl-5-oxoheptanoyl-CoA. 9-Carboxy-6-methyl-3,7-dioxononanoyl-CoA + CoA <=> 7-Carboxy-4-methyl-5-oxoheptanoyl-CoA + Acetyl-CoA (R13483, EC 2.3.1.16). Catalysed by acetyl-CoA acyltransferase: fadI, fadA.

Other genes on the map
* kduI (SeHA_C3234): 4-deoxy-L-threo-5-hexosulose-uronate ketol-isomerase [K01815; EC 5.3.1.17]
* SeHA_C3188: fuscose operon FucU protein [K02431; EC 5.1.3.29]
* torC (SeHA_C4155): cytochrome c-type protein torC [K03532]
* SeHA_C4153: chaperone protein TorD [K03533]
* fdx (SeHA_C2800): ferredoxin, 2Fe-2S type, ISC system [K04755]

Modules complete in this genome
* Formaldehyde assimilation, ribulose monophosphate pathway (M00345)
* Pentose phosphate pathway (Pentose phosphate cycle) (M00004)
* Pentose phosphate pathway, oxidative phase, glucose-6P => ribulose-5P (M00006)
* Pentose phosphate pathway, non-oxidative phase, fructose-6P => ribose-5P (M00007)
* Entner-Doudoroff pathway, glucose-6P => glyceraldehyde-3P + pyruvate (M00008)
* Assimilatory sulfate reduction, sulfate => H2S (M00176)
* Homoprotocatechuate degradation, homoprotocatechuate => 2-oxohept-3-enedioate (M00533)
* Ascorbate degradation, ascorbate => D-xylulose-5P (M00550)
* Dissimilatory nitrate reduction, nitrate => ammonia (M00530)
* Phosphate acetyltransferase-acetate kinase pathway, acetyl-CoA => acetate (M00579)
* CAM (Crassulacean acid metabolism), dark (M00168)
* Methylcitrate cycle (M00982)
